Reactions with no subsystem in Komagataella phaffii GS115 (part 85 of 129)
Subsystem of modelPP_HSA (edkerk/pcSecYeastSpecies), a genome-scale metabolic model of Komagataella phaffii GS115. It holds 18092 reactions and 849 genes.

reaction | equation | compartment | EC | gene rule | PMID
PAS_chr4_0692_cycle_accumulation: PAS chr4 0692 M9 cycle accumulation | PAS_chr4_0692_M9_misf => PAS_chr4_0692_M9_misf2 | endoplasmic reticulum | - | - | -
PAS_chr4_0692_cycle_accumulation_sec_acc_Kar2p_complex: PAS chr4 0692 M9 cycle accumulation sec acc kar2p complex | 110 ATP + 110 H2O + PAS_chr4_0692_M9_misf2 => 110 ADP + 110 Phosphate + 110 H+ + PAS_chr4_0692_M9_misfolding_acc | endoplasmic reticulum | - | - | -
PAS_chr4_0700_folding_c: PAS_chr4_0700 folding into c | PAS_chr4_0700_peptide => PAS_chr4_0700_folding | cytoplasm | - | - | -
PAS_chr4_0700_misfold_c: PAS_chr4_0700 Misfolding | PAS_chr4_0700_folding => PAS_chr4_0700_misfolding | cytoplasm | - | - | -
PAS_chr4_0700_degradation_misfolding_c: PAS_chr4_0700 Misfolding | PAS_chr4_0700_misfolding => PAS_chr4_0700_subunit | cytoplasm | - | - | -
r_PAS_chr4_0700_subunit_degradation | 1120 H2O + 1120 ATP + PAS_chr4_0700_subunit => 1120 H+ + 1120 Phosphate + 33 L-Glutamine + 50 L-Glutamate + 1120 ADP + 13 L-Methionine + 91 L-Serine + 27 L-Alanine + 41 L-Aspartate + 31 Glycine + 73 L-Asparagine + 33 L-Arginine + 9 L-Tryptophan + 46 L-Phenylalanine + 70 L-Lysine + 23 L-Tyrosine + 56 L-Threonine + 12 L-Cysteine + 90 L-Leucine + 19 L-Histidine + 43 L-Valine + 36 L-Proline + 67 L-Isoleucine | cytoplasm | - | - | -
PAS_chr4_0703_folding_c: PAS_chr4_0703 folding into c | PAS_chr4_0703_peptide => PAS_chr4_0703_folding | cytoplasm | - | - | -
PAS_chr4_0703_misfold_c: PAS_chr4_0703 Misfolding | PAS_chr4_0703_folding => PAS_chr4_0703_misfolding | cytoplasm | - | - | -
PAS_chr4_0703_degradation_misfolding_c: PAS_chr4_0703 Misfolding | PAS_chr4_0703_misfolding => PAS_chr4_0703_subunit | cytoplasm | - | - | -
r_PAS_chr4_0703_subunit_degradation | 729 H2O + 729 ATP + PAS_chr4_0703_subunit => 729 H+ + 729 Phosphate + 13 L-Glutamine + 38 L-Glutamate + 729 ADP + 6 L-Methionine + 40 L-Serine + 42 L-Alanine + 36 L-Aspartate + 52 Glycine + 22 L-Asparagine + 22 L-Arginine + 3 L-Tryptophan + 26 L-Phenylalanine + 40 L-Lysine + 25 L-Tyrosine + 35 L-Threonine + 7 L-Cysteine + 49 L-Leucine + 8 L-Histidine + 43 L-Valine + 26 L-Proline + 29 L-Isoleucine | cytoplasm | - | - | -
PAS_chr4_0709_folding_c: PAS_chr4_0709 folding into c | PAS_chr4_0709_peptide => PAS_chr4_0709_folding | cytoplasm | - | - | -
PAS_chr4_0709_misfold_c: PAS_chr4_0709 Misfolding | PAS_chr4_0709_folding => PAS_chr4_0709_misfolding | cytoplasm | - | - | -
PAS_chr4_0709_degradation_misfolding_c: PAS_chr4_0709 Misfolding | PAS_chr4_0709_misfolding => PAS_chr4_0709_subunit | cytoplasm | - | - | -
r_PAS_chr4_0709_subunit_degradation | 1393 H2O + 1393 ATP + PAS_chr4_0709_subunit => 1393 H+ + 1393 Phosphate + 28 L-Glutamine + 79 L-Glutamate + 1393 ADP + 19 L-Methionine + 59 L-Serine + 56 L-Alanine + 76 L-Aspartate + 58 Glycine + 45 L-Asparagine + 55 L-Arginine + 23 L-Tryptophan + 45 L-Phenylalanine + 90 L-Lysine + 49 L-Tyrosine + 62 L-Threonine + 8 L-Cysteine + 97 L-Leucine + 18 L-Histidine + 82 L-Valine + 51 L-Proline + 73 L-Isoleucine | cytoplasm | - | - | -
PAS_chr4_0712_Post_translation_PSTA_sec_RAC_complex | PAS_chr4_0712_peptide => PAS_chr4_0712_translocate_1 | cytoplasm | - | - | -
PAS_chr4_0712_Post_translation_PSTA_sec_Ssa1_Ydj1_Snl1_complex | H2O + ATP + PAS_chr4_0712_translocate_1 => H+ + Phosphate + ADP + PAS_chr4_0712_translocate_2 | cytoplasm | - | - | -
PAS_chr4_0712_Post_translation_PSTA_sec_SEC61SEC63C_complex | PAS_chr4_0712_translocate_2 => PAS_chr4_0712_translocate_3 | cytoplasm | - | - | -
PAS_chr4_0712_OG_EROG_sec_Pmt2p_Pmt5p_Pmt1p_Pmt6p_Pmt4p_complex: PAS_chr4_0712_OG_EROG_Pmt2p_Pmt5p_Pmt1p_Pmt6p_Pmt4p_complex ER O-glycosylation | 2 Dolichyl phosphate D-mannose + PAS_chr4_0712 => 2 Dolichyl phosphate + PAS_chr4_0712_OG_M1 | endoplasmic reticulum | - | - | -
PAS_chr4_0712_misfold_ERAD_sec_Kar2p_complex: PAS chr4 0712 OG M1 ERAD misfold sec Kar2p complex | 12 ATP + 12 H2O + PAS_chr4_0712_OG_M1 => 12 ADP + 12 Phosphate + 12 H+ + PAS_chr4_0712_OG_M1_misf | endoplasmic reticulum | - | - | -
PAS_chr4_0712_ERAD2B: PAS chr4 0712 OG M1 ERAD2B | PAS_chr4_0712_OG_M1_misf => PAS_chr4_0712_OG_M1_misf_G1 | endoplasmic reticulum | - | - | -
PAS_chr4_0712_ERAD3B: PAS_chr4_0712_OG_M1_ER no real function3 | PAS_chr4_0712_OG_M1_misf_G1 => PAS_chr4_0712_OG_M1_misf_G2 | endoplasmic reticulum | - | - | -
PAS_chr4_0712_ERAD4B: PAS_chr4_0712_OG_M1_ER no real function4 | PAS_chr4_0712_OG_M1_misf_G2 => PAS_chr4_0712_OG_M1_misf_G3 | endoplasmic reticulum | - | - | -
PAS_chr4_0712_ERAD5B: PAS chr4 0712 OG M1 GPImisfoldII | PAS_chr4_0712_OG_M1_misf_G3 => PAS_chr4_0712_OG_M1_misf_G4 | endoplasmic reticulum | - | - | -
PAS_chr4_0712_ERADM_sec_Ubc6p_Ubc7p_Hrd1p_Hrd3p_Der1p_complex: PAS chr4 0712 OG M1 sec Ubc6p Ubc7p Hrd1p Hrd3p Der1p complex | PAS_chr4_0712_OG_M1_misf_G4 => PAS_chr4_0712_OG_M1_misf_G5 | endoplasmic reticulum | - | - | -
PAS_chr4_0712_ERADM2_sec_Ubc6p_Ubc7p_Doa10p_complex: PAS chr4 0712 OG M1 ERADM2 sec Ubc6p Ubc7p Doa10p complex | PAS_chr4_0712_OG_M1_misf_G4 => PAS_chr4_0712_OG_M1_misf_G5 | endoplasmic reticulum | - | - | -
PAS_chr4_0712_cycle_accumulation: PAS chr4 0712 OG M1 cycle accumulation | PAS_chr4_0712_OG_M1_misf => PAS_chr4_0712_OG_M1_misf2 | endoplasmic reticulum | - | - | -
PAS_chr4_0712_cycle_accumulation_sec_acc_Kar2p_complex: PAS chr4 0712 OG M1 cycle accumulation sec acc kar2p complex | 120 ATP + 120 H2O + PAS_chr4_0712_OG_M1_misf2 => 120 ADP + 120 Phosphate + 120 H+ + PAS_chr4_0712_OG_M1_misfolding_acc | endoplasmic reticulum | - | - | -
PAS_chr4_0712_COPII_TransM_ERGL1B_sec_Sec12p_Sar1p_Sec23p_Sec24p_Bet1p_Bos1p_complex: PAS_chr4_0712_OG_M1_COPII_TransM_ERGL1B_sec_Sec12p_Sar1p_Sec23p_Sec24p_Bet1p_Bos1p_complex Pre budding complex forming for soluble proteins | H2O + GTP + PAS_chr4_0712_OG_M1 => Phosphate + H+ + GDP + PAS_chr4_0712_OG_M1_COP_coated | endoplasmic reticulum | - | - | -
PAS_chr4_0712_COPII_TransM_ERGL1B_sec_Sec12p_Sar1p_Shl23p_Lst1p_Bet1p_Bos1p_complex: PAS_chr4_0712_OG_M1_COPII_TransM_ERGL1B_sec_Sec12p_Sar1p_Shl23p_Lst1p_Bet1p_Bos1p_complex Pre budding complex forming for soluble proteins | H2O + GTP + PAS_chr4_0712_OG_M1 => Phosphate + H+ + GDP + PAS_chr4_0712_OG_M1_COP_coated | endoplasmic reticulum | - | - | -
PAS_chr4_0730_folding_c: PAS_chr4_0730 folding into c | PAS_chr4_0730_peptide => PAS_chr4_0730_folding | cytoplasm | - | - | -
PAS_chr4_0730_misfold_c: PAS_chr4_0730 Misfolding | PAS_chr4_0730_folding => PAS_chr4_0730_misfolding | cytoplasm | - | - | -
PAS_chr4_0730_degradation_misfolding_c: PAS_chr4_0730 Misfolding | PAS_chr4_0730_misfolding => PAS_chr4_0730_subunit | cytoplasm | - | - | -
r_PAS_chr4_0730_subunit_degradation | 304 H2O + 304 ATP + PAS_chr4_0730_subunit => 304 H+ + 304 Phosphate + 5 L-Glutamine + 21 L-Glutamate + 304 ADP + 5 L-Methionine + 11 L-Serine + 11 L-Alanine + 15 L-Aspartate + 20 Glycine + 14 L-Asparagine + 7 L-Arginine + 3 L-Tryptophan + 16 L-Phenylalanine + 12 L-Lysine + 7 L-Tyrosine + 13 L-Threonine + 5 L-Cysteine + 16 L-Leucine + 7 L-Histidine + 20 L-Valine + 11 L-Proline + 16 L-Isoleucine | cytoplasm | - | - | -
PAS_chr4_0731_folding_c: PAS_chr4_0731 folding into c | PAS_chr4_0731_peptide => PAS_chr4_0731_folding | cytoplasm | - | - | -
PAS_chr4_0731_misfold_c: PAS_chr4_0731 Misfolding | PAS_chr4_0731_folding => PAS_chr4_0731_misfolding | cytoplasm | - | - | -
PAS_chr4_0731_degradation_misfolding_c: PAS_chr4_0731 Misfolding | PAS_chr4_0731_misfolding => PAS_chr4_0731_subunit | cytoplasm | - | - | -
r_PAS_chr4_0731_subunit_degradation | 569 H2O + 569 ATP + PAS_chr4_0731_subunit => 569 H+ + 569 Phosphate + 16 L-Glutamine + 41 L-Glutamate + 569 ADP + 12 L-Methionine + 28 L-Serine + 25 L-Alanine + 31 L-Aspartate + 32 Glycine + 9 L-Asparagine + 20 L-Arginine + 9 L-Phenylalanine + 44 L-Lysine + 9 L-Tyrosine + 23 L-Threonine + 4 L-Cysteine + 45 L-Leucine + 8 L-Histidine + 24 L-Valine + 26 L-Proline + 33 L-Isoleucine | cytoplasm | - | - | -
PAS_chr4_0732_Post_translation_PSTA_sec_RAC_complex | PAS_chr4_0732_peptide => PAS_chr4_0732_translocate_1 | cytoplasm | - | - | -
PAS_chr4_0732_Post_translation_PSTA_sec_Ssa1_Ydj1_Snl1_complex | H2O + ATP + PAS_chr4_0732_translocate_1 => H+ + Phosphate + ADP + PAS_chr4_0732_translocate_2 | cytoplasm | - | - | -
PAS_chr4_0732_Post_translation_PSTA_sec_SEC61SEC63C_complex | PAS_chr4_0732_translocate_2 => PAS_chr4_0732_translocate_3 | cytoplasm | - | - | -
PAS_chr4_0732_ERNG_NG_sec_OSTC_complex: PAS_chr4_0732_ERNG_NG_OSTC_complex ER N-glycosylation | (Glc)3(GlcNAc)2(Man)9(PP-Dol)1 + PAS_chr4_0732 => Dolichyl phosphate + PAS_chr4_0732_G3M9 | endoplasmic reticulum | - | - | -
PAS_chr4_0732_ERNG_FLI_NG_sec_Cwh41p_complex: PAS_chr4_0732_ERNG_FLI_NG_Cwh41p_complex ER Glycan trimming I | H2O + PAS_chr4_0732_G3M9 => D-Glucose + PAS_chr4_0732_G2M9 | endoplasmic reticulum | - | - | -
PAS_chr4_0732_ERNG_FLII_NG_sec_Rot2p_complex: PAS_chr4_0732_ERNG_FLII_NG_Rot2p_complex ER Glycan trimming II | H2O + PAS_chr4_0732_G2M9 => D-Glucose + PAS_chr4_0732_G1M9 | endoplasmic reticulum | - | - | -
PAS_chr4_0732_ERNG_FLIII_NG_sec_Rot2p_complex: PAS_chr4_0732_ERNG_FLIII_NG_Rot2p_complex ER Glycan trimming III | H2O + PAS_chr4_0732_G1M9 => D-Glucose + PAS_chr4_0732_M9 | endoplasmic reticulum | - | - | -
PAS_chr4_0732_ERNG_FLIV_NG_sec_Mns1p_complex: PAS_chr4_0732_ERNG_FLIV_NG_Mns1p_complex ER demanosylation I | H2O + PAS_chr4_0732_M9 => D-Mannose + PAS_chr4_0732_M8 | endoplasmic reticulum | - | - | -
PAS_chr4_0732_COPII_TransM_ERGL1B_sec_Sec12p_Sar1p_Sec23p_Sec24p_Bet1p_Bos1p_complex: PAS_chr4_0732_M8_COPII_TransM_ERGL1B_sec_Sec12p_Sar1p_Sec23p_Sec24p_Bet1p_Bos1p_complex Pre budding complex forming for soluble proteins | H2O + GTP + PAS_chr4_0732_M8 => Phosphate + H+ + GDP + PAS_chr4_0732_M8_COP_coated | endoplasmic reticulum | - | - | -
PAS_chr4_0732_COPII_TransM_ERGL1B_sec_Sec12p_Sar1p_Shl23p_Lst1p_Bet1p_Bos1p_complex: PAS_chr4_0732_M8_COPII_TransM_ERGL1B_sec_Sec12p_Sar1p_Shl23p_Lst1p_Bet1p_Bos1p_complex Pre budding complex forming for soluble proteins | H2O + GTP + PAS_chr4_0732_M8 => Phosphate + H+ + GDP + PAS_chr4_0732_M8_COP_coated | endoplasmic reticulum | - | - | -
PAS_chr4_0732_misfold_ERAD_sec_Kar2p_complex: PAS chr4 0732 M9 ERAD misfold sec Kar2p complex | 29 ATP + 29 H2O + PAS_chr4_0732_M9 => 29 ADP + 29 Phosphate + 29 H+ + PAS_chr4_0732_M9_misf | endoplasmic reticulum | - | - | -
PAS_chr4_0732_ERAD2B: PAS chr4 0732 M9 ERAD2B | PAS_chr4_0732_M9_misf => PAS_chr4_0732_M9_misf_G1 | endoplasmic reticulum | - | - | -
PAS_chr4_0732_ERAD3A_sec_Mns1p_complex: PAS_chr4_0732_M9_ER demanosylation_s_ERAD3A_sec_Mns1p_complex | H2O + PAS_chr4_0732_M9_misf_G1 => D-Mannose + PAS_chr4_0732_M9_misf_G2 | endoplasmic reticulum | - | - | -
PAS_chr4_0732_ERAD4A_sec_Mnl1p_Pdi1p_complex: PAS_chr4_0732_M9_ERNG_FL_NG_Htm1p_Pdi1P complex ER demanosylation | H2O + PAS_chr4_0732_M9_misf_G2 => D-Mannose + PAS_chr4_0732_M9_misf_G3 | endoplasmic reticulum | - | - | -
PAS_chr4_0732_ERAD5B: PAS chr4 0732 M9 GPImisfoldII | PAS_chr4_0732_M9_misf_G3 => PAS_chr4_0732_M9_misf_G4 | endoplasmic reticulum | - | - | -
PAS_chr4_0732_ERADL_sec_Ubc6p_Ubc7p_Yos9p_Hrd1p_Hrd3p_Der1p_Usa1p_complex: PAS_chr4_0732_M9_Survaliancecplx formation of misfoled protein_Yos9p_Hrd3p_Hrd1p_Usa1p_Der1p | PAS_chr4_0732_M9_misf_G4 => PAS_chr4_0732_M9_misf_G5 | endoplasmic reticulum | - | - | -
PAS_chr4_0732_cycle_accumulation: PAS chr4 0732 M9 cycle accumulation | PAS_chr4_0732_M9_misf => PAS_chr4_0732_M9_misf2 | endoplasmic reticulum | - | - | -
PAS_chr4_0732_cycle_accumulation_sec_acc_Kar2p_complex: PAS chr4 0732 M9 cycle accumulation sec acc kar2p complex | 290 ATP + 290 H2O + PAS_chr4_0732_M9_misf2 => 290 ADP + 290 Phosphate + 290 H+ + PAS_chr4_0732_M9_misfolding_acc | endoplasmic reticulum | - | - | -
PAS_chr4_0736_folding_c: PAS_chr4_0736 folding into c | PAS_chr4_0736_peptide => PAS_chr4_0736_folding | cytoplasm | - | - | -
PAS_chr4_0736_misfold_c: PAS_chr4_0736 Misfolding | PAS_chr4_0736_folding => PAS_chr4_0736_misfolding | cytoplasm | - | - | -
PAS_chr4_0736_degradation_misfolding_c: PAS_chr4_0736 Misfolding | PAS_chr4_0736_misfolding => PAS_chr4_0736_subunit | cytoplasm | - | - | -
r_PAS_chr4_0736_subunit_degradation | 573 H2O + 573 ATP + PAS_chr4_0736_subunit => 573 H+ + 573 Phosphate + 16 L-Glutamine + 42 L-Glutamate + 573 ADP + 15 L-Methionine + 21 L-Serine + 28 L-Alanine + 28 L-Aspartate + 33 Glycine + 14 L-Asparagine + 32 L-Arginine + 3 L-Tryptophan + 14 L-Phenylalanine + 34 L-Lysine + 10 L-Tyrosine + 26 L-Threonine + 7 L-Cysteine + 31 L-Leucine + L-Histidine + 30 L-Valine + 25 L-Proline + 32 L-Isoleucine | cytoplasm | - | - | -
PAS_chr4_0737_Post_translation_PSTA_sec_RAC_complex | PAS_chr4_0737_peptide => PAS_chr4_0737_translocate_1 | cytoplasm | - | - | -
PAS_chr4_0737_Post_translation_PSTA_sec_Ssa1_Ydj1_Snl1_complex | H2O + ATP + PAS_chr4_0737_translocate_1 => H+ + Phosphate + ADP + PAS_chr4_0737_translocate_2 | cytoplasm | - | - | -
PAS_chr4_0737_Post_translation_PSTA_sec_SEC61SEC63C_complex | PAS_chr4_0737_translocate_2 => PAS_chr4_0737_translocate_3 | cytoplasm | - | - | -
PAS_chr4_0737_OG_EROG_sec_Pmt2p_Pmt5p_Pmt1p_Pmt6p_Pmt4p_complex: PAS_chr4_0737_OG_EROG_Pmt2p_Pmt5p_Pmt1p_Pmt6p_Pmt4p_complex ER O-glycosylation | Dolichyl phosphate D-mannose + PAS_chr4_0737 => Dolichyl phosphate + PAS_chr4_0737_OG_M1 | endoplasmic reticulum | - | - | -
PAS_chr4_0737_ERNG_NG_sec_OSTC_complex: PAS_chr4_0737_OG_M1_ERNG_NG_OSTC_complex ER N-glycosylation | (Glc)3(GlcNAc)2(Man)9(PP-Dol)1 + PAS_chr4_0737_OG_M1 => Dolichyl phosphate + PAS_chr4_0737_OG_M1_G3M9 | endoplasmic reticulum | - | - | -
PAS_chr4_0737_ERNG_FLI_NG_sec_Cwh41p_complex: PAS_chr4_0737_OG_M1_ERNG_FLI_NG_Cwh41p_complex ER Glycan trimming I | H2O + PAS_chr4_0737_OG_M1_G3M9 => D-Glucose + PAS_chr4_0737_OG_M1_G2M9 | endoplasmic reticulum | - | - | -
PAS_chr4_0737_ERNG_FLII_NG_sec_Rot2p_complex: PAS_chr4_0737_OG_M1_ERNG_FLII_NG_Rot2p_complex ER Glycan trimming II | H2O + PAS_chr4_0737_OG_M1_G2M9 => D-Glucose + PAS_chr4_0737_OG_M1_G1M9 | endoplasmic reticulum | - | - | -
PAS_chr4_0737_ERNG_FLIII_NG_sec_Rot2p_complex: PAS_chr4_0737_OG_M1_ERNG_FLIII_NG_Rot2p_complex ER Glycan trimming III | H2O + PAS_chr4_0737_OG_M1_G1M9 => D-Glucose + PAS_chr4_0737_OG_M1_M9 | endoplasmic reticulum | - | - | -
PAS_chr4_0737_ERNG_FLIV_NG_sec_Mns1p_complex: PAS_chr4_0737_OG_M1_ERNG_FLIV_NG_Mns1p_complex ER demanosylation I | H2O + PAS_chr4_0737_OG_M1_M9 => D-Mannose + PAS_chr4_0737_OG_M1_M8 | endoplasmic reticulum | - | - | -
PAS_chr4_0737_COPII_TransM_ERGL1B_sec_Sec12p_Sar1p_Sec23p_Sec24p_Bet1p_Bos1p_complex: PAS_chr4_0737_OG_M1_M8_COPII_TransM_ERGL1B_sec_Sec12p_Sar1p_Sec23p_Sec24p_Bet1p_Bos1p_complex Pre budding complex forming for soluble proteins | H2O + GTP + PAS_chr4_0737_OG_M1_M8 => Phosphate + H+ + GDP + PAS_chr4_0737_OG_M1_M8_COP_coated | endoplasmic reticulum | - | - | -
PAS_chr4_0737_COPII_TransM_ERGL1B_sec_Sec12p_Sar1p_Shl23p_Lst1p_Bet1p_Bos1p_complex: PAS_chr4_0737_OG_M1_M8_COPII_TransM_ERGL1B_sec_Sec12p_Sar1p_Shl23p_Lst1p_Bet1p_Bos1p_complex Pre budding complex forming for soluble proteins | H2O + GTP + PAS_chr4_0737_OG_M1_M8 => Phosphate + H+ + GDP + PAS_chr4_0737_OG_M1_M8_COP_coated | endoplasmic reticulum | - | - | -
PAS_chr4_0737_misfold_ERAD_sec_Kar2p_complex: PAS chr4 0737 OG M1 M9 ERAD misfold sec Kar2p complex | 8 ATP + 8 H2O + PAS_chr4_0737_OG_M1_M9 => 8 ADP + 8 Phosphate + 8 H+ + PAS_chr4_0737_OG_M1_M9_misf | endoplasmic reticulum | - | - | -
PAS_chr4_0737_ERAD2B: PAS chr4 0737 OG M1 M9 ERAD2B | PAS_chr4_0737_OG_M1_M9_misf => PAS_chr4_0737_OG_M1_M9_misf_G1 | endoplasmic reticulum | - | - | -
PAS_chr4_0737_ERAD3A_sec_Mns1p_complex: PAS_chr4_0737_OG_M1_M9_ER demanosylation_s_ERAD3A_sec_Mns1p_complex | H2O + PAS_chr4_0737_OG_M1_M9_misf_G1 => D-Mannose + PAS_chr4_0737_OG_M1_M9_misf_G2 | endoplasmic reticulum | - | - | -
PAS_chr4_0737_ERAD4A_sec_Mnl1p_Pdi1p_complex: PAS_chr4_0737_OG_M1_M9_ERNG_FL_NG_Htm1p_Pdi1P complex ER demanosylation | H2O + PAS_chr4_0737_OG_M1_M9_misf_G2 => D-Mannose + PAS_chr4_0737_OG_M1_M9_misf_G3 | endoplasmic reticulum | - | - | -
PAS_chr4_0737_ERAD5B: PAS chr4 0737 OG M1 M9 GPImisfoldII | PAS_chr4_0737_OG_M1_M9_misf_G3 => PAS_chr4_0737_OG_M1_M9_misf_G4 | endoplasmic reticulum | - | - | -
PAS_chr4_0737_ERADL_sec_Ubc6p_Ubc7p_Yos9p_Hrd1p_Hrd3p_Der1p_Usa1p_complex: PAS_chr4_0737_OG_M1_M9_Survaliancecplx formation of misfoled protein_Yos9p_Hrd3p_Hrd1p_Usa1p_Der1p | PAS_chr4_0737_OG_M1_M9_misf_G4 => PAS_chr4_0737_OG_M1_M9_misf_G5 | endoplasmic reticulum | - | - | -
PAS_chr4_0737_cycle_accumulation: PAS chr4 0737 OG M1 M9 cycle accumulation | PAS_chr4_0737_OG_M1_M9_misf => PAS_chr4_0737_OG_M1_M9_misf2 | endoplasmic reticulum | - | - | -
PAS_chr4_0737_cycle_accumulation_sec_acc_Kar2p_complex: PAS chr4 0737 OG M1 M9 cycle accumulation sec acc kar2p complex | 80 ATP + 80 H2O + PAS_chr4_0737_OG_M1_M9_misf2 => 80 ADP + 80 Phosphate + 80 H+ + PAS_chr4_0737_OG_M1_M9_misfolding_acc | endoplasmic reticulum | - | - | -
PAS_chr4_0743_Post_translation_PSTA_sec_RAC_complex | PAS_chr4_0743_peptide => PAS_chr4_0743_translocate_1 | cytoplasm | - | - | -
PAS_chr4_0743_Post_translation_PSTA_sec_Ssa1_Ydj1_Snl1_complex | H2O + ATP + PAS_chr4_0743_translocate_1 => H+ + Phosphate + ADP + PAS_chr4_0743_translocate_2 | cytoplasm | - | - | -
PAS_chr4_0743_Post_translation_PSTA_sec_SEC61SEC63C_complex | PAS_chr4_0743_translocate_2 => PAS_chr4_0743_translocate_3 | cytoplasm | - | - | -
PAS_chr4_0743_ERNG_NG_sec_OSTC_complex: PAS_chr4_0743_ERNG_NG_OSTC_complex ER N-glycosylation | 2 (Glc)3(GlcNAc)2(Man)9(PP-Dol)1 + PAS_chr4_0743 => 2 Dolichyl phosphate + PAS_chr4_0743_G3M9 | endoplasmic reticulum | - | - | -
PAS_chr4_0743_ERNG_FLI_NG_sec_Cwh41p_complex: PAS_chr4_0743_ERNG_FLI_NG_Cwh41p_complex ER Glycan trimming I | 2 H2O + PAS_chr4_0743_G3M9 => 2 D-Glucose + PAS_chr4_0743_G2M9 | endoplasmic reticulum | - | - | -
PAS_chr4_0743_ERNG_FLII_NG_sec_Rot2p_complex: PAS_chr4_0743_ERNG_FLII_NG_Rot2p_complex ER Glycan trimming II | 2 H2O + PAS_chr4_0743_G2M9 => 2 D-Glucose + PAS_chr4_0743_G1M9 | endoplasmic reticulum | - | - | -
PAS_chr4_0743_ERNG_FLIII_NG_sec_Rot2p_complex: PAS_chr4_0743_ERNG_FLIII_NG_Rot2p_complex ER Glycan trimming III | 2 H2O + PAS_chr4_0743_G1M9 => 2 D-Glucose + PAS_chr4_0743_M9 | endoplasmic reticulum | - | - | -
PAS_chr4_0743_ERNG_FLIV_NG_sec_Mns1p_complex: PAS_chr4_0743_ERNG_FLIV_NG_Mns1p_complex ER demanosylation I | 2 H2O + PAS_chr4_0743_M9 => 2 D-Mannose + PAS_chr4_0743_M8 | endoplasmic reticulum | - | - | -
PAS_chr4_0743_COPII_TransM_ERGL1B_sec_Sec12p_Sar1p_Sec23p_Sec24p_Bet1p_Bos1p_complex: PAS_chr4_0743_M8_COPII_TransM_ERGL1B_sec_Sec12p_Sar1p_Sec23p_Sec24p_Bet1p_Bos1p_complex Pre budding complex forming for soluble proteins | H2O + GTP + PAS_chr4_0743_M8 => Phosphate + H+ + GDP + PAS_chr4_0743_M8_COP_coated | endoplasmic reticulum | - | - | -
PAS_chr4_0743_COPII_TransM_ERGL1B_sec_Sec12p_Sar1p_Shl23p_Lst1p_Bet1p_Bos1p_complex: PAS_chr4_0743_M8_COPII_TransM_ERGL1B_sec_Sec12p_Sar1p_Shl23p_Lst1p_Bet1p_Bos1p_complex Pre budding complex forming for soluble proteins | H2O + GTP + PAS_chr4_0743_M8 => Phosphate + H+ + GDP + PAS_chr4_0743_M8_COP_coated | endoplasmic reticulum | - | - | -
PAS_chr4_0743_misfold_ERAD_sec_Kar2p_complex: PAS chr4 0743 M9 ERAD misfold sec Kar2p complex | 10 ATP + 10 H2O + PAS_chr4_0743_M9 => 10 ADP + 10 Phosphate + 10 H+ + PAS_chr4_0743_M9_misf | endoplasmic reticulum | - | - | -
PAS_chr4_0743_ERAD2B: PAS chr4 0743 M9 ERAD2B | PAS_chr4_0743_M9_misf => PAS_chr4_0743_M9_misf_G1 | endoplasmic reticulum | - | - | -
PAS_chr4_0743_ERAD3A_sec_Mns1p_complex: PAS_chr4_0743_M9_ER demanosylation_s_ERAD3A_sec_Mns1p_complex | 2 H2O + PAS_chr4_0743_M9_misf_G1 => 2 D-Mannose + PAS_chr4_0743_M9_misf_G2 | endoplasmic reticulum | - | - | -
PAS_chr4_0743_ERAD4A_sec_Mnl1p_Pdi1p_complex: PAS_chr4_0743_M9_ERNG_FL_NG_Htm1p_Pdi1P complex ER demanosylation | 2 H2O + PAS_chr4_0743_M9_misf_G2 => 2 D-Mannose + PAS_chr4_0743_M9_misf_G3 | endoplasmic reticulum | - | - | -
PAS_chr4_0743_ERAD5B: PAS chr4 0743 M9 GPImisfoldII | PAS_chr4_0743_M9_misf_G3 => PAS_chr4_0743_M9_misf_G4 | endoplasmic reticulum | - | - | -
PAS_chr4_0743_ERADM_sec_Ubc6p_Ubc7p_Hrd1p_Hrd3p_Der1p_complex: PAS chr4 0743 M9 sec Ubc6p Ubc7p Hrd1p Hrd3p Der1p complex | PAS_chr4_0743_M9_misf_G4 => PAS_chr4_0743_M9_misf_G5 | endoplasmic reticulum | - | - | -
PAS_chr4_0743_ERADM2_sec_Ubc6p_Ubc7p_Doa10p_complex: PAS chr4 0743 M9 ERADM2 sec Ubc6p Ubc7p Doa10p complex | PAS_chr4_0743_M9_misf_G4 => PAS_chr4_0743_M9_misf_G5 | endoplasmic reticulum | - | - | -
PAS_chr4_0743_cycle_accumulation: PAS chr4 0743 M9 cycle accumulation | PAS_chr4_0743_M9_misf => PAS_chr4_0743_M9_misf2 | endoplasmic reticulum | - | - | -
PAS_chr4_0743_cycle_accumulation_sec_acc_Kar2p_complex: PAS chr4 0743 M9 cycle accumulation sec acc kar2p complex | 100 ATP + 100 H2O + PAS_chr4_0743_M9_misf2 => 100 ADP + 100 Phosphate + 100 H+ + PAS_chr4_0743_M9_misfolding_acc | endoplasmic reticulum | - | - | -
PAS_chr4_0777_Post_translation_PSTA_sec_RAC_complex | PAS_chr4_0777_peptide => PAS_chr4_0777_translocate_1 | cytoplasm | - | - | -
PAS_chr4_0777_Post_translation_PSTA_sec_Ssa1_Ydj1_Snl1_complex | H2O + ATP + PAS_chr4_0777_translocate_1 => H+ + Phosphate + ADP + PAS_chr4_0777_translocate_2 | cytoplasm | - | - | -
PAS_chr4_0777_Post_translation_PSTA_sec_SEC61SEC63C_complex | PAS_chr4_0777_translocate_2 => PAS_chr4_0777_translocate_3 | cytoplasm | - | - | -
PAS_chr4_0777_ERNG_NG_sec_OSTC_complex: PAS_chr4_0777_ERNG_NG_OSTC_complex ER N-glycosylation | 2 (Glc)3(GlcNAc)2(Man)9(PP-Dol)1 + PAS_chr4_0777 => 2 Dolichyl phosphate + PAS_chr4_0777_G3M9 | endoplasmic reticulum | - | - | -
PAS_chr4_0777_ERNG_FLI_NG_sec_Cwh41p_complex: PAS_chr4_0777_ERNG_FLI_NG_Cwh41p_complex ER Glycan trimming I | 2 H2O + PAS_chr4_0777_G3M9 => 2 D-Glucose + PAS_chr4_0777_G2M9 | endoplasmic reticulum | - | - | -
PAS_chr4_0777_ERNG_FLII_NG_sec_Rot2p_complex: PAS_chr4_0777_ERNG_FLII_NG_Rot2p_complex ER Glycan trimming II | 2 H2O + PAS_chr4_0777_G2M9 => 2 D-Glucose + PAS_chr4_0777_G1M9 | endoplasmic reticulum | - | - | -
PAS_chr4_0777_ERNG_FLIII_NG_sec_Rot2p_complex: PAS_chr4_0777_ERNG_FLIII_NG_Rot2p_complex ER Glycan trimming III | 2 H2O + PAS_chr4_0777_G1M9 => 2 D-Glucose + PAS_chr4_0777_M9 | endoplasmic reticulum | - | - | -
PAS_chr4_0777_ERNG_FLIV_NG_sec_Mns1p_complex: PAS_chr4_0777_ERNG_FLIV_NG_Mns1p_complex ER demanosylation I | 2 H2O + PAS_chr4_0777_M9 => 2 D-Mannose + PAS_chr4_0777_M8 | endoplasmic reticulum | - | - | -
PAS_chr4_0777_COPII_TransM_ERGL1B_sec_Sec12p_Sar1p_Sec23p_Sec24p_Bet1p_Bos1p_complex: PAS_chr4_0777_M8_COPII_TransM_ERGL1B_sec_Sec12p_Sar1p_Sec23p_Sec24p_Bet1p_Bos1p_complex Pre budding complex forming for soluble proteins | H2O + GTP + PAS_chr4_0777_M8 => Phosphate + H+ + GDP + PAS_chr4_0777_M8_COP_coated | endoplasmic reticulum | - | - | -
PAS_chr4_0777_COPII_TransM_ERGL1B_sec_Sec12p_Sar1p_Shl23p_Lst1p_Bet1p_Bos1p_complex: PAS_chr4_0777_M8_COPII_TransM_ERGL1B_sec_Sec12p_Sar1p_Shl23p_Lst1p_Bet1p_Bos1p_complex Pre budding complex forming for soluble proteins | H2O + GTP + PAS_chr4_0777_M8 => Phosphate + H+ + GDP + PAS_chr4_0777_M8_COP_coated | endoplasmic reticulum | - | - | -
PAS_chr4_0777_misfold_ERAD_sec_Kar2p_complex: PAS chr4 0777 M9 ERAD misfold sec Kar2p complex | 19 ATP + 19 H2O + PAS_chr4_0777_M9 => 19 ADP + 19 Phosphate + 19 H+ + PAS_chr4_0777_M9_misf | endoplasmic reticulum | - | - | -
PAS_chr4_0777_ERAD2B: PAS chr4 0777 M9 ERAD2B | PAS_chr4_0777_M9_misf => PAS_chr4_0777_M9_misf_G1 | endoplasmic reticulum | - | - | -
PAS_chr4_0777_ERAD3A_sec_Mns1p_complex: PAS_chr4_0777_M9_ER demanosylation_s_ERAD3A_sec_Mns1p_complex | 2 H2O + PAS_chr4_0777_M9_misf_G1 => 2 D-Mannose + PAS_chr4_0777_M9_misf_G2 | endoplasmic reticulum | - | - | -
PAS_chr4_0777_ERAD4A_sec_Mnl1p_Pdi1p_complex: PAS_chr4_0777_M9_ERNG_FL_NG_Htm1p_Pdi1P complex ER demanosylation | 2 H2O + PAS_chr4_0777_M9_misf_G2 => 2 D-Mannose + PAS_chr4_0777_M9_misf_G3 | endoplasmic reticulum | - | - | -
PAS_chr4_0777_ERAD5B: PAS chr4 0777 M9 GPImisfoldII | PAS_chr4_0777_M9_misf_G3 => PAS_chr4_0777_M9_misf_G4 | endoplasmic reticulum | - | - | -
PAS_chr4_0777_ERADM_sec_Ubc6p_Ubc7p_Hrd1p_Hrd3p_Der1p_complex: PAS chr4 0777 M9 sec Ubc6p Ubc7p Hrd1p Hrd3p Der1p complex | PAS_chr4_0777_M9_misf_G4 => PAS_chr4_0777_M9_misf_G5 | endoplasmic reticulum | - | - | -
PAS_chr4_0777_ERADM2_sec_Ubc6p_Ubc7p_Doa10p_complex: PAS chr4 0777 M9 ERADM2 sec Ubc6p Ubc7p Doa10p complex | PAS_chr4_0777_M9_misf_G4 => PAS_chr4_0777_M9_misf_G5 | endoplasmic reticulum | - | - | -
PAS_chr4_0777_cycle_accumulation: PAS chr4 0777 M9 cycle accumulation | PAS_chr4_0777_M9_misf => PAS_chr4_0777_M9_misf2 | endoplasmic reticulum | - | - | -
PAS_chr4_0777_cycle_accumulation_sec_acc_Kar2p_complex: PAS chr4 0777 M9 cycle accumulation sec acc kar2p complex | 190 ATP + 190 H2O + PAS_chr4_0777_M9_misf2 => 190 ADP + 190 Phosphate + 190 H+ + PAS_chr4_0777_M9_misfolding_acc | endoplasmic reticulum | - | - | -
PAS_chr4_0780_Post_translation_PSTA_sec_RAC_complex | PAS_chr4_0780_peptide => PAS_chr4_0780_translocate_1 | cytoplasm | - | - | -
PAS_chr4_0780_Post_translation_PSTA_sec_Ssa1_Ydj1_Snl1_complex | H2O + ATP + PAS_chr4_0780_translocate_1 => H+ + Phosphate + ADP + PAS_chr4_0780_translocate_2 | cytoplasm | - | - | -
PAS_chr4_0780_Post_translation_PSTA_sec_SEC61SEC63C_complex | PAS_chr4_0780_translocate_2 => PAS_chr4_0780_translocate_3 | cytoplasm | - | - | -
PAS_chr4_0783_folding_c: PAS_chr4_0783 folding into c | PAS_chr4_0783_peptide => PAS_chr4_0783_folding | cytoplasm | - | - | -
PAS_chr4_0783_misfold_c: PAS_chr4_0783 Misfolding | PAS_chr4_0783_folding => PAS_chr4_0783_misfolding | cytoplasm | - | - | -
PAS_chr4_0783_degradation_misfolding_c: PAS_chr4_0783 Misfolding | PAS_chr4_0783_misfolding => PAS_chr4_0783_subunit | cytoplasm | - | - | -
r_PAS_chr4_0783_subunit_degradation | 807 H2O + 807 ATP + PAS_chr4_0783_subunit => 807 H+ + 807 Phosphate + 19 L-Glutamine + 39 L-Glutamate + 807 ADP + 12 L-Methionine + 50 L-Serine + 57 L-Alanine + 42 L-Aspartate + 47 Glycine + 25 L-Asparagine + 25 L-Arginine + 13 L-Tryptophan + 18 L-Phenylalanine + 38 L-Lysine + 21 L-Tyrosine + 43 L-Threonine + 11 L-Cysteine + 55 L-Leucine + 12 L-Histidine + 40 L-Valine + 20 L-Proline + 35 L-Isoleucine | cytoplasm | - | - | -
PAS_chr4_0784_Post_translation_PSTA_sec_RAC_complex | PAS_chr4_0784_peptide => PAS_chr4_0784_translocate_1 | cytoplasm | - | - | -
PAS_chr4_0784_Post_translation_PSTA_sec_Ssa1_Ydj1_Snl1_complex | H2O + ATP + PAS_chr4_0784_translocate_1 => H+ + Phosphate + ADP + PAS_chr4_0784_translocate_2 | cytoplasm | - | - | -
PAS_chr4_0784_Post_translation_PSTA_sec_SEC61SEC63C_complex | PAS_chr4_0784_translocate_2 => PAS_chr4_0784_translocate_3 | cytoplasm | - | - | -
PAS_chr4_0784_ERNG_NG_sec_OSTC_complex: PAS_chr4_0784_ERNG_NG_OSTC_complex ER N-glycosylation | (Glc)3(GlcNAc)2(Man)9(PP-Dol)1 + PAS_chr4_0784 => Dolichyl phosphate + PAS_chr4_0784_G3M9 | endoplasmic reticulum | - | - | -
PAS_chr4_0784_ERNG_FLI_NG_sec_Cwh41p_complex: PAS_chr4_0784_ERNG_FLI_NG_Cwh41p_complex ER Glycan trimming I | H2O + PAS_chr4_0784_G3M9 => D-Glucose + PAS_chr4_0784_G2M9 | endoplasmic reticulum | - | - | -
PAS_chr4_0784_ERNG_FLII_NG_sec_Rot2p_complex: PAS_chr4_0784_ERNG_FLII_NG_Rot2p_complex ER Glycan trimming II | H2O + PAS_chr4_0784_G2M9 => D-Glucose + PAS_chr4_0784_G1M9 | endoplasmic reticulum | - | - | -
PAS_chr4_0784_ERNG_FLIII_NG_sec_Rot2p_complex: PAS_chr4_0784_ERNG_FLIII_NG_Rot2p_complex ER Glycan trimming III | H2O + PAS_chr4_0784_G1M9 => D-Glucose + PAS_chr4_0784_M9 | endoplasmic reticulum | - | - | -
PAS_chr4_0784_ERNG_FLIV_NG_sec_Mns1p_complex: PAS_chr4_0784_ERNG_FLIV_NG_Mns1p_complex ER demanosylation I | H2O + PAS_chr4_0784_M9 => D-Mannose + PAS_chr4_0784_M8 | endoplasmic reticulum | - | - | -
PAS_chr4_0784_COPII_TransM_ERGL1B_sec_Sec12p_Sar1p_Sec23p_Sec24p_Bet1p_Bos1p_complex: PAS_chr4_0784_M8_COPII_TransM_ERGL1B_sec_Sec12p_Sar1p_Sec23p_Sec24p_Bet1p_Bos1p_complex Pre budding complex forming for soluble proteins | H2O + GTP + PAS_chr4_0784_M8 => Phosphate + H+ + GDP + PAS_chr4_0784_M8_COP_coated | endoplasmic reticulum | - | - | -
PAS_chr4_0784_COPII_TransM_ERGL1B_sec_Sec12p_Sar1p_Shl23p_Lst1p_Bet1p_Bos1p_complex: PAS_chr4_0784_M8_COPII_TransM_ERGL1B_sec_Sec12p_Sar1p_Shl23p_Lst1p_Bet1p_Bos1p_complex Pre budding complex forming for soluble proteins | H2O + GTP + PAS_chr4_0784_M8 => Phosphate + H+ + GDP + PAS_chr4_0784_M8_COP_coated | endoplasmic reticulum | - | - | -
PAS_chr4_0784_misfold_ERAD_sec_Kar2p_complex: PAS chr4 0784 M9 ERAD misfold sec Kar2p complex | 8 ATP + 8 H2O + PAS_chr4_0784_M9 => 8 ADP + 8 Phosphate + 8 H+ + PAS_chr4_0784_M9_misf | endoplasmic reticulum | - | - | -
PAS_chr4_0784_ERAD2B: PAS chr4 0784 M9 ERAD2B | PAS_chr4_0784_M9_misf => PAS_chr4_0784_M9_misf_G1 | endoplasmic reticulum | - | - | -
PAS_chr4_0784_ERAD3A_sec_Mns1p_complex: PAS_chr4_0784_M9_ER demanosylation_s_ERAD3A_sec_Mns1p_complex | H2O + PAS_chr4_0784_M9_misf_G1 => D-Mannose + PAS_chr4_0784_M9_misf_G2 | endoplasmic reticulum | - | - | -
PAS_chr4_0784_ERAD4A_sec_Mnl1p_Pdi1p_complex: PAS_chr4_0784_M9_ERNG_FL_NG_Htm1p_Pdi1P complex ER demanosylation | H2O + PAS_chr4_0784_M9_misf_G2 => D-Mannose + PAS_chr4_0784_M9_misf_G3 | endoplasmic reticulum | - | - | -
PAS_chr4_0784_ERAD5B: PAS chr4 0784 M9 GPImisfoldII | PAS_chr4_0784_M9_misf_G3 => PAS_chr4_0784_M9_misf_G4 | endoplasmic reticulum | - | - | -
PAS_chr4_0784_ERADM_sec_Ubc6p_Ubc7p_Hrd1p_Hrd3p_Der1p_complex: PAS chr4 0784 M9 sec Ubc6p Ubc7p Hrd1p Hrd3p Der1p complex | PAS_chr4_0784_M9_misf_G4 => PAS_chr4_0784_M9_misf_G5 | endoplasmic reticulum | - | - | -
PAS_chr4_0784_ERADM2_sec_Ubc6p_Ubc7p_Doa10p_complex: PAS chr4 0784 M9 ERADM2 sec Ubc6p Ubc7p Doa10p complex | PAS_chr4_0784_M9_misf_G4 => PAS_chr4_0784_M9_misf_G5 | endoplasmic reticulum | - | - | -
PAS_chr4_0784_cycle_accumulation: PAS chr4 0784 M9 cycle accumulation | PAS_chr4_0784_M9_misf => PAS_chr4_0784_M9_misf2 | endoplasmic reticulum | - | - | -
PAS_chr4_0784_cycle_accumulation_sec_acc_Kar2p_complex: PAS chr4 0784 M9 cycle accumulation sec acc kar2p complex | 80 ATP + 80 H2O + PAS_chr4_0784_M9_misf2 => 80 ADP + 80 Phosphate + 80 H+ + PAS_chr4_0784_M9_misfolding_acc | endoplasmic reticulum | - | - | -
PAS_chr4_0785_folding_c: PAS_chr4_0785 folding into c | PAS_chr4_0785_peptide => PAS_chr4_0785_folding | cytoplasm | - | - | -
PAS_chr4_0785_misfold_c: PAS_chr4_0785 Misfolding | PAS_chr4_0785_folding => PAS_chr4_0785_misfolding | cytoplasm | - | - | -
PAS_chr4_0785_degradation_misfolding_c: PAS_chr4_0785 Misfolding | PAS_chr4_0785_misfolding => PAS_chr4_0785_subunit | cytoplasm | - | - | -
r_PAS_chr4_0785_subunit_degradation | 482 H2O + 482 ATP + PAS_chr4_0785_subunit => 482 H+ + 482 Phosphate + 12 L-Glutamine + 24 L-Glutamate + 482 ADP + 11 L-Methionine + 27 L-Serine + 30 L-Alanine + 23 L-Aspartate + 35 Glycine + 16 L-Asparagine + 21 L-Arginine + 8 L-Tryptophan + 10 L-Phenylalanine + 21 L-Lysine + 19 L-Tyrosine + 14 L-Threonine + 7 L-Cysteine + 20 L-Leucine + 11 L-Histidine + 19 L-Valine + 19 L-Proline + 25 L-Isoleucine | cytoplasm | - | - | -
PAS_chr4_0786_folding_c: PAS_chr4_0786 folding into c | PAS_chr4_0786_peptide => PAS_chr4_0786_folding | cytoplasm | - | - | -
PAS_chr4_0786_misfold_c: PAS_chr4_0786 Misfolding | PAS_chr4_0786_folding => PAS_chr4_0786_misfolding | cytoplasm | - | - | -
PAS_chr4_0786_degradation_misfolding_c: PAS_chr4_0786 Misfolding | PAS_chr4_0786_misfolding => PAS_chr4_0786_subunit | cytoplasm | - | - | -
r_PAS_chr4_0786_subunit_degradation | 200 H2O + 200 ATP + PAS_chr4_0786_subunit => 200 H+ + 200 Phosphate + 3 L-Glutamine + 6 L-Glutamate + 200 ADP + 2 L-Methionine + 9 L-Serine + 13 L-Alanine + 11 L-Aspartate + 25 Glycine + 8 L-Asparagine + 5 L-Arginine + 5 L-Phenylalanine + 8 L-Lysine + L-Tyrosine + 15 L-Threonine + 2 L-Cysteine + 7 L-Leucine + 7 L-Histidine + 14 L-Valine + 6 L-Proline + 8 L-Isoleucine | cytoplasm | - | - | -
PAS_chr4_0790_folding_c: PAS_chr4_0790 folding into c | PAS_chr4_0790_peptide => PAS_chr4_0790_folding | cytoplasm | - | - | -
PAS_chr4_0790_misfold_c: PAS_chr4_0790 Misfolding | PAS_chr4_0790_folding => PAS_chr4_0790_misfolding | cytoplasm | - | - | -
PAS_chr4_0790_degradation_misfolding_c: PAS_chr4_0790 Misfolding | PAS_chr4_0790_misfolding => PAS_chr4_0790_subunit | cytoplasm | - | - | -
r_PAS_chr4_0790_subunit_degradation | 1409 H2O + 1409 ATP + PAS_chr4_0790_subunit => 1409 H+ + 1409 Phosphate + 35 L-Glutamine + 67 L-Glutamate + 1409 ADP + 17 L-Methionine + 72 L-Serine + 38 L-Alanine + 84 L-Aspartate + 67 Glycine + 61 L-Asparagine + 48 L-Arginine + 21 L-Tryptophan + 59 L-Phenylalanine + 85 L-Lysine + 49 L-Tyrosine + 61 L-Threonine + 12 L-Cysteine + 92 L-Leucine + 28 L-Histidine + 68 L-Valine + 51 L-Proline + 70 L-Isoleucine | cytoplasm | - | - | -
PAS_chr4_0806_co_translation_TC_sec_SRPC_complex: PAS_chr4_0806 signal peptide recognition | PAS_chr4_0806_peptide => PAS_chr4_0806_translocate_1 | cytoplasm | - | - | -
PAS_chr4_0806_co_translation_TC_sec_SRC_complex: PAS_chr4_0806 signal peptide recognition | PAS_chr4_0806_translocate_1 => PAS_chr4_0806_translocate_2 | cytoplasm | - | - | -
PAS_chr4_0806_co_translation_TC_sec_SEC61C_complex: Biding of PAS_chr4_0806-SRPC-SRC to the translocator SEC61C SRCPC and SRC dissociation | 2 H2O + 2 GTP + PAS_chr4_0806_translocate_2 => H+ + 2 Phosphate + 2 GDP + PAS_chr4_0806_translocate_3 | cytoplasm | - | - | -
PAS_chr4_0806_co_translation_TC_sec_SSH1C_complex: Biding of PAS_chr4_0806-SRPC-SRC to the translocator SEC61C alternative SRCPC and SRC dissociation | 2 H2O + 2 GTP + PAS_chr4_0806_translocate_2 => H+ + 2 Phosphate + 2 GDP + PAS_chr4_0806_translocate_3 | cytoplasm | - | - | -
PAS_chr4_0806_ERNG_NG_sec_OSTC_complex: PAS_chr4_0806_ERNG_NG_OSTC_complex ER N-glycosylation | 2 (Glc)3(GlcNAc)2(Man)9(PP-Dol)1 + PAS_chr4_0806 => 2 Dolichyl phosphate + PAS_chr4_0806_G3M9 | endoplasmic reticulum | - | - | -
PAS_chr4_0806_ERNG_FLI_NG_sec_Cwh41p_complex: PAS_chr4_0806_ERNG_FLI_NG_Cwh41p_complex ER Glycan trimming I | 2 H2O + PAS_chr4_0806_G3M9 => 2 D-Glucose + PAS_chr4_0806_G2M9 | endoplasmic reticulum | - | - | -
PAS_chr4_0806_ERNG_FLII_NG_sec_Rot2p_complex: PAS_chr4_0806_ERNG_FLII_NG_Rot2p_complex ER Glycan trimming II | 2 H2O + PAS_chr4_0806_G2M9 => 2 D-Glucose + PAS_chr4_0806_G1M9 | endoplasmic reticulum | - | - | -
PAS_chr4_0806_ERNG_FLIII_NG_sec_Rot2p_complex: PAS_chr4_0806_ERNG_FLIII_NG_Rot2p_complex ER Glycan trimming III | 2 H2O + PAS_chr4_0806_G1M9 => 2 D-Glucose + PAS_chr4_0806_M9 | endoplasmic reticulum | - | - | -
PAS_chr4_0806_ERNG_FLIV_NG_sec_Mns1p_complex: PAS_chr4_0806_ERNG_FLIV_NG_Mns1p_complex ER demanosylation I | 2 H2O + PAS_chr4_0806_M9 => 2 D-Mannose + PAS_chr4_0806_M8 | endoplasmic reticulum | - | - | -
PAS_chr4_0806_COPII_normal_ERGL1A_sec_Sec12p_Sar1p_Sec23p_Sec24p_Erv29p_Bet1p_Bos1p_complex: PAS_chr4_0806_M8_s_COPII_normal_ERGL1A_sec_Sec12p_Sar1p_Sec23p_Sec24p_Erv29p_Bet1p_Bos1p_complex Pre budding complex forming for soluble proteins | H2O + GTP + PAS_chr4_0806_M8 => Phosphate + H+ + GDP + PAS_chr4_0806_M8_COP_coated | endoplasmic reticulum | - | - | -
PAS_chr4_0806_COPII_normal_ERGL1A_sec_Sec12p_Sar1p_Shl23p_Lst1p_Erv29p_Bet1p_Bos1p_complex: PAS_chr4_0806_M8_s_COPII_normal_ERGL1A_sec_Sec12p_Sar1p_Shl23p_Lst1p_Erv29p_Bet1p_Bos1p_complex Pre budding complex forming for soluble proteins | H2O + GTP + PAS_chr4_0806_M8 => Phosphate + H+ + GDP + PAS_chr4_0806_M8_COP_coated | endoplasmic reticulum | - | - | -
PAS_chr4_0806_misfold_ERAD_sec_Kar2p_complex: PAS chr4 0806 M9 ERAD misfold sec Kar2p complex | 17 ATP + 17 H2O + PAS_chr4_0806_M9 => 17 ADP + 17 Phosphate + 17 H+ + PAS_chr4_0806_M9_misf | endoplasmic reticulum | - | - | -
PAS_chr4_0806_ERAD2B: PAS chr4 0806 M9 ERAD2B | PAS_chr4_0806_M9_misf => PAS_chr4_0806_M9_misf_G1 | endoplasmic reticulum | - | - | -
PAS_chr4_0806_ERAD3A_sec_Mns1p_complex: PAS_chr4_0806_M9_ER demanosylation_s_ERAD3A_sec_Mns1p_complex | 2 H2O + PAS_chr4_0806_M9_misf_G1 => 2 D-Mannose + PAS_chr4_0806_M9_misf_G2 | endoplasmic reticulum | - | - | -
PAS_chr4_0806_ERAD4A_sec_Mnl1p_Pdi1p_complex: PAS_chr4_0806_M9_ERNG_FL_NG_Htm1p_Pdi1P complex ER demanosylation | 2 H2O + PAS_chr4_0806_M9_misf_G2 => 2 D-Mannose + PAS_chr4_0806_M9_misf_G3 | endoplasmic reticulum | - | - | -
PAS_chr4_0806_ERAD5B: PAS chr4 0806 M9 GPImisfoldII | PAS_chr4_0806_M9_misf_G3 => PAS_chr4_0806_M9_misf_G4 | endoplasmic reticulum | - | - | -
PAS_chr4_0806_ERADL_sec_Ubc6p_Ubc7p_Yos9p_Hrd1p_Hrd3p_Der1p_Usa1p_complex: PAS_chr4_0806_M9_Survaliancecplx formation of misfoled protein_Yos9p_Hrd3p_Hrd1p_Usa1p_Der1p | PAS_chr4_0806_M9_misf_G4 => PAS_chr4_0806_M9_misf_G5 | endoplasmic reticulum | - | - | -
PAS_chr4_0806_cycle_accumulation: PAS chr4 0806 M9 cycle accumulation | PAS_chr4_0806_M9_misf => PAS_chr4_0806_M9_misf2 | endoplasmic reticulum | - | - | -
PAS_chr4_0806_cycle_accumulation_sec_acc_Kar2p_complex: PAS chr4 0806 M9 cycle accumulation sec acc kar2p complex | 170 ATP + 170 H2O + PAS_chr4_0806_M9_misf2 => 170 ADP + 170 Phosphate + 170 H+ + PAS_chr4_0806_M9_misfolding_acc | endoplasmic reticulum | - | - | -
PAS_chr4_0815_folding_c: PAS_chr4_0815 folding into c | PAS_chr4_0815_peptide => PAS_chr4_0815_folding | cytoplasm | - | - | -
PAS_chr4_0815_misfold_c: PAS_chr4_0815 Misfolding | PAS_chr4_0815_folding => PAS_chr4_0815_misfolding | cytoplasm | - | - | -
PAS_chr4_0815_degradation_misfolding_c: PAS_chr4_0815 Misfolding | PAS_chr4_0815_misfolding => PAS_chr4_0815_subunit | cytoplasm | - | - | -
r_PAS_chr4_0815_subunit_degradation | 444 H2O + 444 ATP + PAS_chr4_0815_subunit => 444 H+ + 444 Phosphate + 7 L-Glutamine + 19 L-Glutamate + 444 ADP + 5 L-Methionine + 23 L-Serine + 36 L-Alanine + 22 L-Aspartate + 27 Glycine + 18 L-Asparagine + 6 L-Arginine + L-Tryptophan + 15 L-Phenylalanine + 28 L-Lysine + 8 L-Tyrosine + 19 L-Threonine + 2 L-Cysteine + 33 L-Leucine + 4 L-Histidine + 32 L-Valine + 15 L-Proline + 23 L-Isoleucine | cytoplasm | - | - | -